One subsystem of LUCA (jnsturgis/LUCA_model), a genome-scale metabolic model of an organism or community that the file does not name: 8 reactions.
The model file names no subsystems; reactions are grouped by the subsystem or pathway that their identifiers have in BiGG, VMH, KEGG or MetaCyc, so a group may be only a fragment of its pathway.

1. KEGG R00344
   ATP + Pyruvate + HCO3- + H+ -> ADP + Orthophosphate + Oxaloacetate  (compartment i)

2. KEGG R00342
   Oxaloacetate + NADH + H+ -> (S)-Malate + NAD+  (compartment i)

3. KEGG R01082
   (S)-Malate -> Fumarate + H2O  (compartment i)

4. KEGG R00405
   ATP + Succinate + CoA -> ADP + Orthophosphate + Succinyl-CoA  (compartment i)

5. KEGG R01197
   2 Reduced ferredoxin + Succinyl-CoA + CO2 + 2 H+ -> 2 Oxidized ferredoxin + 2-Oxoglutarate + CoA  (compartment i)

6. KEGG R01900
   Isocitrate -> cis-Aconitate + H2O  (compartment i)

7. KEGG R01325
   cis-Aconitate + H2O -> Citrate  (compartment i)

8. KEGG R00352
   ATP + Citrate + CoA -> ADP + Orthophosphate + Acetyl-CoA + Oxaloacetate  (compartment i)

Subsystem: Citrate cycle (TCA cycle)